Cardiolipin Biosynthesis CL(18:1(11Z)/22:5(4Z,7Z,10Z,13Z,16Z)/18:1(9Z)/20:4(5Z,8Z,11Z,14Z)) (SMP0028766, PW029643)

Organism: Homo sapiens
Category: Metabolic

Description:
Cardiolipin (CL) is an important component of the inner mitochondrial membrane where it constitutes about 20% of the total lipid composition. It is essential for the optimal function of numerous enzymes that are involved in mitochondrial energy metabolism. (Wikipedia) Cardiolipin biosynthesis occurs mainly in the mitochondria, but there also exists an alternative synthesis route for CDP-diacylglycerol that takes place in the endoplasmic reticulum. This second route may supplement this pathway. All membrane-localized enzymes are coloured dark green in the image. First, dihydroxyacetone phosphate (or glycerone phosphate) from glycolysis is used by the cytosolic enzyme glycerol-3-phosphate dehydrogenase [NAD(+)] to synthesize sn-glycerol 3-phosphate. Second, the mitochondrial outer membrane enzyme glycerol-3-phosphate acyltransferase esterifies an acyl-group to the sn-1 position of sn-glycerol 3-phosphate to form 1-acyl-sn-glycerol 3-phosphate (lysophosphatidic acid or LPA). Third, the enzyme 1-acyl-sn-glycerol-3-phosphate acyltransferase converts LPA into phosphatidic acid (PA or 1,2-diacyl-sn-glycerol 3-phosphate) by esterifying an acyl-group to the sn-2 position of the glycerol backbone. PA is then transferred to the inner mitochondrial membrane to continue cardiolipin synthesis. Fourth, magnesium-dependent phosphatidate cytidylyltransferase catalyzes the conversion of PA into CDP-diacylglycerol. Fifth, CDP-diacylglycerol--glycerol-3-phosphate 3-phosphatidyltransferase synthesizes phosphatidylglycerophosphate (PGP). Sixth, phosphatidylglycerophosphatase and protein-tyrosine phosphatase dephosphorylates PGP to form phosphatidylglycerol (PG). Last, cardiolipin synthase catalyzes the synthesis of cardiolipin by transferring a phosphatidyl group from a second CDP-diacylglycerol to PG. It requires a divalent metal cation cofactor.

Steps:
1. NADH + Dihydroxyacetone phosphate + Hydrogen Ion => NAD + Glycerol 3-phosphate; enzyme: Glycerol-3-phosphate dehydrogenase [NAD(+)], cytoplasmic (GPD1)
2. Glycerol 3-phosphate + cis-Vaccenoyl-CoA => Coenzyme A + LPA(18:1(11Z)/0:0); enzyme: Glycerol-3-phosphate acyltransferase 1, mitochondrial (GPAM)
3. Osbondoyl-CoA + LPA(18:1(11Z)/0:0) => Coenzyme A + PA(18:1(11Z)/22:5(4Z,7Z,10Z,13Z,16Z)); enzyme: 1-acyl-sn-glycerol-3-phosphate acyltransferase epsilon (AGPAT5)
4. Cytidine triphosphate + PA(18:1(11Z)/22:5(4Z,7Z,10Z,13Z,16Z)) => CDP-DG(18:1(11Z)/22:5(4Z,7Z,10Z,13Z,16Z)) + Pyrophosphate; enzyme: Phosphatidate cytidylyltransferase 2 (CDS2); EC 2.7.7.41
5. CDP-DG(18:1(11Z)/22:5(4Z,7Z,10Z,13Z,16Z)) + Glycerol 3-phosphate => Cytidine monophosphate + PGP(18:1(11Z)/22:5(4Z,7Z,10Z,13Z,16Z)); enzyme: CDP-diacylglycerol--glycerol-3-phosphate 3-phosphatidyltransferase, mitochondrial (PGS1); EC 2.7.8.5
6. Water + PGP(18:1(11Z)/22:5(4Z,7Z,10Z,13Z,16Z)) => PG(18:1(11Z)/22:5(4Z,7Z,10Z,13Z,16Z)) + Phosphate; enzyme: Phosphatidylglycerophosphatase and protein-tyrosine phosphatase 1 (PTPMT1)
7. PG(18:1(11Z)/22:5(4Z,7Z,10Z,13Z,16Z)) + CDP-DG(18:1(9Z)/20:4(5Z,8Z,11Z,14Z)) => CL(18:1(11Z)/22:5(4Z,7Z,10Z,13Z,16Z)/18:1(9Z)/20:4(5Z,8Z,11Z,14Z)) + Cytidine monophosphate; enzyme: Cardiolipin synthase (CRLS1)

Linked pathways:
Glycolysis via Dihydroxyacetone phosphate

Proteins:
Phosphatidate cytidylyltransferase 2 (CDS2, O95674); Cardiolipin synthase (CRLS1, Q9UJA2); CDP-diacylglycerol--glycerol-3-phosphate 3-phosphatidyltransferase, mitochondrial (PGS1, Q32NB8); Glycerol-3-phosphate acyltransferase 1, mitochondrial (GPAM, Q9HCL2); Glycerol-3-phosphate dehydrogenase [NAD(+)], cytoplasmic (GPD1, P21695); Phosphatidylglycerophosphatase and protein-tyrosine phosphatase 1 (PTPMT1, Q8WUK0); 1-acyl-sn-glycerol-3-phosphate acyltransferase epsilon (AGPAT5, Q9NUQ2)

Metabolites:
CDP-DG(18:1(11Z)/22:5(4Z,7Z,10Z,13Z,16Z)); CDP-DG(18:1(9Z)/20:4(5Z,8Z,11Z,14Z)); CL(18:1(11Z)/22:5(4Z,7Z,10Z,13Z,16Z)/18:1(9Z)/20:4(5Z,8Z,11Z,14Z)); Coenzyme A; Cytidine monophosphate; Cytidine triphosphate; Dihydroxyacetone phosphate; Glycerol 3-phosphate; Hydrogen Ion; LPA(18:1(11Z)/0:0); NAD; NADH; Osbondoyl-CoA; PA(18:1(11Z)/22:5(4Z,7Z,10Z,13Z,16Z)); PG(18:1(11Z)/22:5(4Z,7Z,10Z,13Z,16Z)); PGP(18:1(11Z)/22:5(4Z,7Z,10Z,13Z,16Z)); Phosphate; Pyrophosphate; Water; cis-Vaccenoyl-CoA

References:
PMID 16678169, PMID 21173190, PMID 22409430, PMID 18238778, PMID 16460752, PMID 24549054, PMID 7772607, PMID 14702039, PMID 17974005